Ether lipid metabolism in Mycobacterium tuberculosis (strain ATCC 35801 / TMC 107 / Erdman)
Subsystem of Path2Models BMID000000142448, a genome-scale metabolic model of Mycobacterium tuberculosis (strain ATCC 35801 / TMC 107 / Erdman). It holds 3 reactions and 6 genes.
The model assigns no subsystems; reactions are grouped by the KEGG pathway of their KEGG reaction, so a group may be only a fragment of its pathway. Arrows are two-way because the pipeline did not curate directions.

1. 1-Acyl-glycerone-3-phosphate:long-chain-alcohol O-3-phospho-2-oxopropanyltransferase, EC 2.5.1.26
   1-acylglycerone 3-phosphate + fatty alcohol <=> Long-chain acid anion + O-alkylglycerone phosphate  (intracellular)
   Genes: ERDMAN_2476 or ERDMAN_3403

2. Plasmenylethanolamine ethanolamine phosphohydrolase, EC 3.1.4.3
   H(+) + phosphoethanolamine + 1-O-(alk-1-enyl)-2-O-acylglycerol <=> 1-(alk-1-enyl)-2-acyl-sn-glycero-3-phosphoethanolamine + H2O  (intracellular)
   Genes: ERDMAN_1935 or ERDMAN_2579 or ERDMAN_2580 or ERDMAN_2581

3. R07384, EC 2.7.8.1
   H(+) + 1-(alk-1-enyl)-2-acyl-sn-glycero-3-phosphoethanolamine + CMP <=> 1-O-(alk-1-enyl)-2-O-acylglycerol + CDP-ethanolamine(1-)  (intracellular)
   Genes: ERDMAN_1935 or ERDMAN_2579 or ERDMAN_2580 or ERDMAN_2581